One subsystem of Results_151006_Aerobic_0.25_iMM904_NADcorrected_1127_FTHFLm_g (tlawrence3/Tasmanian-Devil), a genome-scale metabolic model of Saccharomyces cerevisiae S288C: 8 reactions and 4 genes.
The model file names no subsystems; reactions are grouped by the subsystem or pathway that their identifiers have in BiGG, VMH, KEGG or MetaCyc, so a group may be only a fragment of its pathway.

reaction | equation | compartment | EC | gene rule | PMID
5 formethyltetrahydrofolate cyclo ligase  mitochondrial | 5_Formyltetrahydrofolate + ATP -> ADP + 5 10 Methenyltetrahydrofolate + Phosphate | mitochondrion | 6.3.3.2 | - | -
Methenyltetrahydrifikate cyclohydrolase  mitochondrial | H2O + 5 10 Methenyltetrahydrofolate <-> 10_Formyltetrahydrofolate + H | mitochondrion | 1.5.1.15, 3.5.4.9 | MIS1 [YBR084W] | -
Formate tetrahydrofolate ligase  mitochondrial irreversible | ATP + Formate + 5 6 7 8 Tetrahydrofolate <-> 10_Formyltetrahydrofolate + ADP + Phosphate | mitochondrion | 6.3.4.3 | MIS1 [YBR084W] | -
Methylenetetrahydrofolate dehydrogenase  NADP   mitochondrial | 5 10 Methylenetetrahydrofolate + NADP+ <-> 5 10 Methenyltetrahydrofolate + Nicotinamide adenine dinucleotide phosphate reduced | mitochondrion | 1.5.1.5 | MIS1 [YBR084W] | -
Formate-tetrahydrofolate ligase | ATP + Formate + 5 6 7 8 Tetrahydrofolate -> 10_Formyltetrahydrofolate + ADP + Phosphate | cytosol | 6.3.4.3 | ADE3 [YGR204W] | -
Methenyltetrahydrofolate cyclohydrolase | H2O + 5 10 Methenyltetrahydrofolate <-> 10_Formyltetrahydrofolate + H | cytosol | 1.5.1.15, 3.5.4.9 | ADE3 [YGR204W] | -
Methylenetetrahydrofolate dehydrogenase (NADP) | 5 10 Methylenetetrahydrofolate + NADP+ -> 5 10 Methenyltetrahydrofolate + Nicotinamide adenine dinucleotide phosphate reduced | cytosol | 1.5.1.5 | ADE3 [YGR204W] | -
5 10 methylenetetrahydrofolatereductase  NADPH | 2 H + 5 10 Methylenetetrahydrofolate + Nicotinamide adenine dinucleotide phosphate reduced -> 5_Methyltetrahydrofolate + NADP+ | cytosol | 1.5.1.20 | MET12 [YPL023C] or MET13 [YGL125W] | -

Genes: ADE3, MIS1, MET12, MET13

Subsystem: Folate Metabolism